Quorum sensing - Solibacillus silvestris DSM 12223
KEGG pathway ssil02024
Organism: Solibacillus silvestris DSM 12223 (Prokaryotes > Bacteria > Bacilli > Solibacillus)
Derived from the reference map by orthology, which does not show that the pathway is active here.
Class: Cellular Processes > Cellular community - prokaryotes

Quorum sensing (QS) is a regulatory system that allows bacteria to share information about cell density and adjust gene expression accordingly. All QS bacteria produce and release chemical signal molecules called autoinducers (AIs) that increase in concentration as a function of cell density. The most commonly studied AIs belong to one of the following three categories: acylated homoserine lactones, also referred to as AI-1, used by Gram-negative bacteria; peptide signals, used by Gram-positive bacteria; and AI-2, used by both Gram-negative and Gram-positive bacteria. QS can be divided into at least 4 steps: production of AIs by the bacterial cell; release of AIs, either actively or passively, into the surrounding environment; recognition of AIs by specific receptors; and leading to changes in gene regulation once they exceed a threshold concentration. The processes controlled by QS include virulence, competence, conjugation, antibiotic production, motility, sporulation, and biofilm formation.

Interactions and regulation (reference wiring, genes placed by orthology):
- SOLI23_00640 [agrC] activates SOLI23_00645 [agrA] by phosphorylation.
- SOLI23_00645 [agrA] induces expression of SOLI23_00645 [agrA] and SOLI23_00640 [agrC].
- SOLI23_04565 [luxS]/SOLI23_13915 [luxS] is linked to R-THMF (relation type not given).
- SOLI23_06130 [comX] is linked to SOLI23_06125 [comP] via ComX pheromone.
- SOLI23_06125 [comP] activates SOLI23_06120 [comA] by phosphorylation.

Genes:
- SOLI23_04565: S-ribosylhomocysteinase [K07173; EC 4.4.1.21]
- SOLI23_13915: S-ribosylhomocysteinase [K07173; EC 4.4.1.21]
- SOLI23_11035: RNA-binding protein Hfq [K03666]
- SOLI23_01190: metal ABC transporter ATP-binding protein [K01657; EC 4.1.3.27]
- SOLI23_10710: anthranilate synthase subunit I [K01657; EC 4.1.3.27]
- SOLI23_10705: glutamine amidotransferase [K01658; EC 4.1.3.27]
- SOLI23_00220: ABC transporter permease [K01999]
- SOLI23_17965: ethanolamine utilization protein EutJ [K01999]
- SOLI23_00235: ABC transporter permease [K01997]
- SOLI23_17960: ABC transporter permease [K01997]
- SOLI23_00240: branched-chain amino acid ABC transporter permease [K01998]
- SOLI23_17955: ABC transporter [K01998]
- SOLI23_00225: ABC transporter ATP-binding protein [K01995]
- livG (SOLI23_17950): ABC transporter ATP-binding protein [K01995]
- SOLI23_00230: ABC transporter ATP-binding protein [K01996]
- SOLI23_17945: ABC transporter ATP-binding protein [K01996]
- SOLI23_18410: MBL fold metallo-hydrolase [K13075; EC 3.1.1.81]
- SOLI23_05505: acyl-CoA synthetase [K01897; EC 6.2.1.3]
- SOLI23_09630: long-chain fatty acid--CoA ligase [K01897; EC 6.2.1.3]
- SOLI23_12050: long-chain fatty acid--CoA ligase [K01897; EC 6.2.1.3]
- SOLI23_13975: AMP-dependent synthetase [K01897; EC 6.2.1.3]
- SOLI23_15085: long-chain fatty acid--CoA ligase [K01897; EC 6.2.1.3]
- SOLI23_15830: AMP-dependent synthetase [K01897; EC 6.2.1.3]
- SOLI23_07600: GTP cyclohydrolase [K01497; EC 3.5.4.25]
- SOLI23_07605: bifunctional diaminohydroxyphosphoribosylaminopyrimidine deaminase/5-amino-6-(5-phosphoribosylamino)uracil reductase [K11752; EC 3.5.4.26, 1.1.1.193]
- SOLI23_06770: hypothetical protein [K09936]
- SOLI23_06775: hypothetical protein [K09936]
- SOLI23_09800: hypothetical protein [K09936]
- SOLI23_00640: signal transduction protein [K07706; EC 2.7.13.3]
- SOLI23_00645: DNA-binding response regulator [K07707]
- SOLI23_10920: peptide ABC transporter substrate-binding protein [K15580]
- SOLI23_15805: ABC transporter substrate-binding protein [K15580]
- SOLI23_16115: ABC transporter substrate-binding protein [K15580]
- SOLI23_10915: peptide ABC transporter permease [K15581]
- SOLI23_15810: peptide ABC transporter permease [K15581]
- SOLI23_16120: peptide ABC transporter permease [K15581]
- SOLI23_10910: ABC transporter permease [K15582]
- SOLI23_15815: diguanylate cyclase [K15582]
- SOLI23_16125: diguanylate cyclase [K15582]
- SOLI23_10905: peptide ABC transporter ATP-binding protein [K15583]
- SOLI23_15820: peptide ABC transporter ATP-binding protein [K15583]
- SOLI23_16130: peptide ABC transporter ATP-binding protein [K15583]
- SOLI23_10900: peptide ABC transporter ATP-binding protein [K10823]
- SOLI23_15825: peptide ABC transporter ATP-binding protein [K10823]
- SOLI23_16135: peptide ABC transporter ATP-binding protein [K10823]
- SOLI23_03260: ABC transporter substrate-binding protein [K02035]
- SOLI23_08435: hypothetical protein [K02035]
- SOLI23_09610: peptide ABC transporter substrate-binding protein [K02035]
- SOLI23_14160: ABC transporter substrate-binding protein [K02035]
- SOLI23_15520: peptide ABC transporter substrate-binding protein [K02035]
- SOLI23_03250: peptide ABC transporter permease [K02033]
- SOLI23_08445: peptide ABC transporter permease [K02033]
- SOLI23_09620: glutathione ABC transporter permease [K02033]
- SOLI23_14150: peptide ABC transporter permease [K02033]
- SOLI23_15515: peptide ABC transporter permease [K02033]
- SOLI23_03255: peptide ABC transporter permease [K02034]
- SOLI23_08440: peptide ABC transporter permease [K02034]
- SOLI23_09615: ABC transporter permease [K02034]
- SOLI23_14155: diguanylate cyclase [K02034]
- SOLI23_15510: peptide ABC transporter permease [K02034]
- SOLI23_03240: dipeptide/oligopeptide/nickel ABC transporter ATP-binding protein [K02031]
- SOLI23_08450: ABC transporter ATP-binding protein [K02031]
- SOLI23_09625: glutathione ABC transporter ATP-binding protein [K02031]
- SOLI23_14145: peptide ABC transporter ATP-binding protein [K02031]
- SOLI23_15530: peptide ABC transporter ATP-binding protein [K02031]
- SOLI23_03245: peptide ABC transporter substrate-binding protein [K02032]
- SOLI23_15525: dipeptide/oligopeptide/nickel ABC transporter ATP-binding protein [K02032]
- SOLI23_05525: OxaA precursor [K03217]
- SOLI23_18280: OxaA precursor [K03217]
- SOLI23_06130: competence protein ComX [K02253]
- SOLI23_06135: hypothetical protein [K02251]
- SOLI23_06125: hypothetical protein [K07680; EC 2.7.13.3]
- SOLI23_06120: DNA-binding response regulator [K07691]
- SOLI23_02230: competence transcription factor [K02250]
- SOLI23_11305: preprotein translocase subunit SecD [K12257]
- SOLI23_17815: preprotein translocase subunit SecE [K03073]
- SOLI23_14760: preprotein translocase subunit SecG [K03075]
- SOLI23_17600: preprotein translocase subunit SecY [K03076]
- SOLI23_11325: preprotein translocase subunit YajC [K03210]
- secA (SOLI23_02025): accessory Sec system translocase SecA2 [K03070; EC 7.4.2.8]
- SOLI23_02215: preprotein translocase subunit SecA [K03070; EC 7.4.2.8]
- SOLI23_03415: signal recognition particle-docking protein FtsY [K03110]
- SOLI23_03460: signal recognition particle protein [K03106; EC 3.6.5.4]
- SOLI23_02055: DNA-binding response regulator [K07692]
- SOLI23_01440: two-component system response regulator [K02490]
- SOLI23_11400: sporulation protein [K06375; EC 2.7.-.-]
- SOLI23_00840: transcriptional regulator [K20480]
- SOLI23_06600: sugar-phosphatase [K20480]
